One subsystem of Path2Models BMID000000141160, a genome-scale metabolic model of Campylobacter hominis (strain ATCC BAA-381 / LMG 19568 / NCTC 13146 / CH001A): 22 reactions and 20 genes.
The model assigns no subsystems; reactions are grouped by the KEGG pathway of their KEGG reaction, so a group may be only a fragment of its pathway. Arrows are two-way because the pipeline did not curate directions.

1. 7,8-dihydropteroate:L-glutamate ligase (ADP-forming), EC 6.3.2.12, 6.3.2.17
   H(+) + dihydrofolate(2-) + ADP + phosphate <=> ATP + L-glutamate + 7,8-dihydropteroate  (intracellular)
   Genes: CHAB381_0471 or MetaCyc_GHCX_476_MONOMER
   KEGG R02237

2. 2-amino-4-hydroxy-6-hydroxymethyl-7,8-dihydropteridine-diphosphate:4-aminobenzoate 2-amino-4-hydroxydihydropteridine-6-methenyltransferase, EC 2.5.1.15
   2-Amino-4-hydroxy-6-hydroxymethyl-7,8-dihydropteridine diphosphate + 4-aminobenzoate <=> diphosphate(3-) + 7,8-dihydropteroate  (intracellular)
   Genes: CHAB381_1002 or MetaCyc_GHCX_1006_MONOMER
   KEGG R03067

3. 2-amino-4-hydroxy-6-hydroxymethyl-7,8-dihydropteridine:4-aminobenzoate 2-amino-4-hydroxydihydropteridine-6-methenyltransferase, EC 2.5.1.15
   H2O + 7,8-dihydropteroate <=> 4-aminobenzoate + 2-amino-6-(hydroxymethyl)-7,8-dihydropteridin-4-ol  (intracellular)
   Genes: CHAB381_1002
   KEGG R03066

4. ATP:2-amino-4-hydroxy-6-hydroxymethyl-7,8-dihydropteridine 6'-pyrophosphotransferase, EC 2.7.6.3
   H(+) + 2-Amino-4-hydroxy-6-hydroxymethyl-7,8-dihydropteridine diphosphate + AMP <=> ATP + 2-amino-6-(hydroxymethyl)-7,8-dihydropteridin-4-ol  (intracellular)
   Genes: CHAB381_1209 or MetaCyc_GHCX_1213_MONOMER
   KEGG R03503

5. 2-amino-4-hydroxy-6-(D-erythro-1,2,3-trihydroxypropyl)-7,8-dihydropteridine glycolaldehyde-lyase, EC 4.1.2.25
   7,8-dihydroneopterin <=> glycolaldehyde + 2-amino-6-(hydroxymethyl)-7,8-dihydropteridin-4-ol  (intracellular)
   Genes: CHAB381_1503 or MetaCyc_GHCX_1507_MONOMER
   KEGG R03504

6. 4-amino-4-deoxychorismate pyruvate-lyase, EC 4.1.3.38
   H(+) + pyruvate + 4-aminobenzoate <=> 4-amino-4-deoxychorismate(1-)  (intracellular)
   Genes: CHAB381_1087
   KEGG R05553

7. GTP 8,9-lyase (cyclic pyranopterin monophosphate-forming), EC 4.1.99.18
   H2O + GTP <=> diphosphate(3-) + cyclic pyranopterin monophosphate hydrate  (intracellular)
   Genes: CHAB381_0036 or CHAB381_0326
   KEGG R09394

8. R09395
   cyclic pyranopterin monophosphate hydrate + 2 a sulfur acceptor <=> Molybdopterin  (intracellular)
   Genes: CHAB381_0116 or CHAB381_0117
   KEGG R09395

9. R04638, EC 3.6.1.-, 3.6.1.n4
   H2O + 7,8-dihydroneopterin 3'-triphosphate(4-) <=> H(+) + diphosphate(3-) + 7,8-dihydroneopterin 3'-phosphate(2-)  (intracellular)
   KEGG R04638

10. R04621, EC 3.6.1.-
   phosphate + 7,8-dihydroneopterin <=> 7,8-dihydroneopterin 3'-phosphate(2-) + H2O  (intracellular)
   KEGG R04621

11. Tetrahydrofolyl-[Glu](n):L-glutamate gamma-ligase (ADP-forming), EC 6.3.2.17
   Tetrahydrofolyl-[Glu](n) + ATP + L-glutamate <=> Tetrahydrofolyl-[Glu](n) + ADP + phosphate  (intracellular)
   Genes: CHAB381_0471
   KEGG R04241

12. Tetrahydrofolate:L-glutamate gamma-ligase (ADP-forming), EC 6.3.2.17
   ATP + (6S)-5,6,7,8-tetrahydrofolate + L-glutamate <=> a tetrahydrofolate-glutamate + ADP + phosphate  (intracellular)
   Genes: CHAB381_0471
   KEGG R00942

13. 6-Lactoyl-5,6,7,8-tetrahydropterin:NADP+ 2'-oxidoreductase, EC 1.1.1.153, 1.1.1.220
   H(+) + 6-pyruvoyl-5,6,7,8-tetrahydropterin + NADPH <=> 6-lactoyl-5,6,7,8-tetrahydropterin + NADP(+)  (intracellular)
   Genes: CHAB381_0327
   KEGG R04285

14. 7-aminomethyl-7-carbaguanine:NADP+ oxidoreductase, EC 1.7.1.13
   3 H(+) + 7-cyano-7-deazaguanine + 2 NADPH <=> 7-ammoniomethyl-7-deazaguanine + 2 NADP(+)  (intracellular)
   Genes: CHAB381_0006 or MetaCyc_GHCX_6_MONOMER
   KEGG R07605

15. 5,6,7,8-tetrahydrofolate:NADP+ oxidoreductase, EC 1.5.1.3
   H(+) + dihydrofolate(2-) + NADPH <=> NADP(+) + (6S)-5,6,7,8-tetrahydrofolate  (intracellular)
   KEGG R00939

16. GTP 8,9-hydrolase, EC 3.5.4.16
   H(+) + H2O + GTP <=> Formamidopyrimidine nucleoside triphosphate  (intracellular)
   Genes: CHAB381_0041
   KEGG R00428

17. formamidopyrimidine nucleoside triphosphate amidohydrolase, EC 3.5.4.16
   H2O + Formamidopyrimidine nucleoside triphosphate <=> 2 H(+) + formate + triaminopyrimidine triphosphate  (intracellular)
   Genes: CHAB381_0041
   KEGG R05046

18. 2,5-Diaminopyrimidine nucleoside triphosphate mutase, EC 3.5.4.16
   H(+) + triaminopyrimidine triphosphate <=> 2,5-Diamino-6-(5'-triphosphoryl-3',4'-trihydroxy-2'-oxopentyl)- amino-4-oxopyrimidine  (intracellular)
   Genes: CHAB381_0041
   KEGG R05048

19. 2-Amino-4-hydroxy-6-(erythro-1,2,3-trihydroxypropyl) dihydropteridine triphosphate hydrolase, EC 3.5.4.16
   H(+) + H2O + 7,8-dihydroneopterin 3'-triphosphate(4-) <=> 2,5-Diamino-6-(5'-triphosphoryl-3',4'-trihydroxy-2'-oxopentyl)- amino-4-oxopyrimidine  (intracellular)
   Genes: CHAB381_0041
   KEGG R04639

20. 7-carboxy-7-carbaguanine:ammonia ligase (ADP-forming), EC 6.3.4.20
   H(+) + H2O + 7-cyano-7-deazaguanine + ADP + phosphate <=> NH4(+) + ATP + 7-carboxy-7-deazaguanine  (intracellular)
   Genes: CHAB381_0744
   KEGG R09978

21. 2-amino-4-hydroxy-6-(erythro-1,2,3-trihydroxypropyl) dihydropteridine triphosphate lyase, EC 4.2.3.12
   H(+) + triphosphate(4-) + 6-pyruvoyl-5,6,7,8-tetrahydropterin <=> H(+) + 7,8-dihydroneopterin 3'-triphosphate(4-)  (intracellular)
   Genes: CHAB381_0328 or MetaCyc_GHCX_330_MONOMER
   KEGG R04286

22. 7,8-dihydroneopterin 3'-triphosphate acetaldehyde-lyase (6-carboxy-5,6,7,8-tetrahydropterin and triphosphate-forming), EC 4.1.2.50
   H(+) + H2O + 7,8-dihydroneopterin 3'-triphosphate(4-) <=> 2 H(+) + 6-carboxy-5,6,7,8-tetrahydropterin + triphosphate(4-) + acetaldehyde  (intracellular)
   Genes: CHAB381_0328
   KEGG R09959

Genes: CHAB381_1087, CHAB381_0471, MetaCyc_GHCX_476_MONOMER, CHAB381_1002, MetaCyc_GHCX_1006_MONOMER, CHAB381_1209, MetaCyc_GHCX_1213_MONOMER, CHAB381_1503, MetaCyc_GHCX_1507_MONOMER, CHAB381_0327, CHAB381_0041, CHAB381_0328, MetaCyc_GHCX_330_MONOMER, CHAB381_0036, CHAB381_0326, CHAB381_0116, CHAB381_0117, CHAB381_0744, CHAB381_0006, MetaCyc_GHCX_6_MONOMER

Subsystem: Folate biosynthesis